MAGs_co_7478 (ParkinsonLab/ChickenGIT_modeling): inosine 5'-phosphate degradation
Organism: an organism or community that the file does not name
26 reactions and 3 genes.

- H2O + AMP → Phosphate + Adenosine in the cytosol. Adenosine 5'-monophosphate phosphohydrolase (EC 3.1.3.5), encoded by MAGs_co_7478_fna89_1944_2693.
- Phosphate + Adenosine ⇌ Ribose 1-phosphate + Adenine in the cytosol. Adenosine:phosphate alpha-D-ribosyltransferase (EC 2.4.2.1), encoded by MAGs_co_7478_fna228_1560_871.
- Phosphate + Deoxyadenosine ⇌ Adenine + deoxyribose-1-phosphate in the cytosol. Deoxyadenosine:orthophosphate ribosyltransferase (EC 2.4.2.1), encoded by MAGs_co_7478_fna228_1560_871.
- Phosphate + Deoxyguanosine ⇌ deoxyribose-1-phosphate + Guanine in the cytosol. Deoxyguanosine:orthophosphate ribosyltransferase (EC 2.4.2.2, 2.4.2.4), encoded by MAGs_co_7478_fna228_1560_871 or MAGs_co_7478_fna247_428_1390.
- Phosphate + Guanosine ⇌ Ribose 1-phosphate + Guanine in the cytosol. guanosine:phosphate alpha-D-ribosyltransferase (EC 2.4.2.1), encoded by MAGs_co_7478_fna228_1560_871.
- Phosphate + Inosine ⇌ Ribose 1-phosphate + HYXN in the cytosol. inosine:phosphate alpha-D-ribosyltransferase (EC 2.4.2.1), encoded by MAGs_co_7478_fna228_1560_871.
- Phosphate + Deoxyinosine ⇌ deoxyribose-1-phosphate + HYXN in the cytosol. Deoxyinosine:orthophosphate ribosyltransferase (EC 2.4.2.2, 2.4.2.4), encoded by MAGs_co_7478_fna228_1560_871 or MAGs_co_7478_fna247_428_1390.
- Phosphate + Deoxyuridine ⇌ Uracil + deoxyribose-1-phosphate in the cytosol. deoxyuridine:orthophosphate 2-deoxy-D-ribosyltransferase (EC 2.4.2.2, 2.4.2.4), encoded by MAGs_co_7478_fna228_1560_871 or MAGs_co_7478_fna247_428_1390.
- Phosphate + Nebularine ⇌ Ribose 1-phosphate + Purine in the cytosol. purine-nucleoside:phosphate ribosyltransferase (EC 2.4.2.1), encoded by MAGs_co_7478_fna228_1560_871.
- H2O + CMP → Phosphate + Cytidine in the cytosol. Cytidine-5'-monophosphate phosphohydrolase (EC 3.1.3.5), encoded by MAGs_co_7478_fna89_1944_2693.
- H2O + UMP → Phosphate + Uridine in the cytosol. Uridine 5'-monophosphate phosphohydrolase (EC 3.1.3.5), encoded by MAGs_co_7478_fna89_1944_2693.
- H2O + IMP → Phosphate + Inosine in the cytosol. Inosine 5'-monophosphate phosphohydrolase (EC 3.1.3.5), encoded by MAGs_co_7478_fna89_1944_2693.
- H2O + GMP → Phosphate + Guanosine in the cytosol. Guanosine 5'-monophosphate phosphohydrolase (EC 3.1.3.5), encoded by MAGs_co_7478_fna89_1944_2693.
- H2O + dTMP → Phosphate + Thymidine in the cytosol. Thymidylate 5'-phosphohydrolase (EC 3.1.3.5), encoded by MAGs_co_7478_fna89_1944_2693.
- H2O + dCMP → Phosphate + Deoxycytidine in the cytosol. 2'-Deoxycytidine 5'-monophosphate phosphohydrolase (EC 3.1.3.5), encoded by MAGs_co_7478_fna89_1944_2693.
- H2O + dGMP → Phosphate + Deoxyguanosine in the cytosol. 2'-Deoxyguanosine 5'-monophosphate phosphohydrolase (EC 3.1.3.5), encoded by MAGs_co_7478_fna89_1944_2693.
- H2O + dAMP → Phosphate + Deoxyadenosine in the cytosol. 2'-Deoxyadenosine 5'-monophosphate phosphohydrolase (EC 3.1.3.5), encoded by MAGs_co_7478_fna89_1944_2693.
- H2O + dUMP → Phosphate + Deoxyuridine in the cytosol. 2'-Deoxyuridine 5'-monophosphate phosphohydrolase (EC 3.1.3.5), encoded by MAGs_co_7478_fna89_1944_2693.
- H2O + Nicotinamide ribonucleotide → Phosphate + N-Ribosylnicotinamide in the cytosol. Nicotinamide ribonucleotide phosphohydrolase (EC 3.1.3.5), encoded by MAGs_co_7478_fna89_1944_2693.
- Phosphate + N-Ribosylnicotinamide → H+ + Ribose 1-phosphate + Nicotinamide in the cytosol. N-Ribosylnicotinamide:orthophosphate ribosyltransferase (EC 2.4.2.1), encoded by MAGs_co_7478_fna228_1560_871.
- H2O + XMP → Phosphate + Xanthosine in the cytosol. Xanthosine 5'-phosphate phosphohydrolase (EC 3.1.3.5), encoded by MAGs_co_7478_fna89_1944_2693.
- Phosphate + Xanthosine → Ribose 1-phosphate + XAN in the cytosol. Xanthosine:orthophosphate ribosyltransferase (EC 2.4.2.1), encoded by MAGs_co_7478_fna228_1560_871.
- H2O + Nicotinate ribonucleotide → Phosphate + Nicotinate D-ribonucleoside in the cytosol. Nicotinate D-ribonucleotide phosphohydrolase (EC 3.1.3.5), encoded by MAGs_co_7478_fna89_1944_2693.
- Phosphate + Nicotinate D-ribonucleoside → H+ + Ribose 1-phosphate + Niacin in the cytosol. Nicotinate D-ribonucleoside:orthophosphate ribosyltransferase (EC 2.4.2.1), encoded by MAGs_co_7478_fna228_1560_871.
- H2O + 5'-Ribonucleotide → Phosphate + H+ + Ribonucleoside in the cytosol. 5'-ribonucleotide phosphohydrolase (EC 3.1.3.5), encoded by MAGs_co_7478_fna89_1944_2693.
- H2O + dIMP → Phosphate + Deoxyinosine in the cytosol. 5'-nucleotidase (dIMP) (EC 3.1.3.5), encoded by MAGs_co_7478_fna89_1944_2693.

Genes: MAGs_co_7478_fna89_1944_2693, MAGs_co_7478_fna228_1560_871, MAGs_co_7478_fna247_428_1390